Aminosugar metabolism in Escherichia coli O157:H7 str. Sakai
Subsystem of AGORA 1.03 Escherichia coli O157:H7 str. Sakai, a genome-scale metabolic model of Escherichia coli O157:H7 str. Sakai. It holds 13 reactions and 13 genes.

1. N-Acetylneuraminate lyase, EC 4.1.3.3
   N-acetylneuraminate → N-acetyl-D-mannosamine + pyruvate  (cytosol)
   Genes: 386585.9.peg.4278

2. N-Acetyl-D-Mannosamine Kinase, EC 2.7.1.60
   N-acetyl-D-mannosamine + ATP → N-acetyl-D-mannosamine 6-phosphate(2-) + ADP + H+  (cytosol)
   Genes: 386585.9.peg.4275

3. N-acetylmannosamine 6-phosphate epimerase, EC 5.1.3.9
   N-acetyl-D-mannosamine 6-phosphate(2-) ⇌ N-acetyl-D-glucosamine 6-phosphate(2-)  (cytosol)
   Genes: 386585.9.peg.4276

4. N-Acetylglucosamine-6-Phosphate Deacetylase, EC 3.5.1.25
   N-acetyl-D-glucosamine 6-phosphate(2-) + H2O → acetate + D-Glucosamine 6-phosphate  (cytosol)
   Genes: 386585.9.peg.819

5. Glucosamine-6-Phosphate Deaminase, EC 3.5.99.6
   D-Glucosamine 6-phosphate + H2O → D-Fructose 6-phosphate + Ammonium  (cytosol)
   Genes: 386585.9.peg.820

6. Glutamine-Fructose-6-Phosphate Transaminase, EC 2.6.1.16
   D-Fructose 6-phosphate + L-glutamine → D-Glucosamine 6-phosphate + L-glutamate(1-)  (cytosol)
   Genes: 386585.9.peg.4876

7. UDP-N-acetyl-D-glucosamine 2-epimerase (Hydrolysis), EC 3.2.1.183, 5.1.3.14, 5.1.3.7
   H2O + UDP-N-acetyl-alpha-D-glucosamine(2-) ⇌ N-acetyl-D-mannosamine + H+ + UDP  (cytosol)
   Genes: 386585.9.peg.4923

8. UDP-N-Acetylglucosamine Diphosphorylase, EC 2.7.7.23
   N-Acetyl-D-glucosamine 1-phosphate + H+ + UTP → Diphosphate + UDP-N-acetyl-alpha-D-glucosamine(2-)  (cytosol)
   Genes: 386585.9.peg.4877

9. UDP-N-acetylglucosamine 2-epimerase, EC 5.1.3.14
   UDP-N-acetyl-alpha-D-glucosamine(2-) ⇌ UDP-N-acetyl-D-mannosamine  (cytosol)
   Genes: 386585.9.peg.4923

10. UDP-N-acetyl-D-mannosamine oxidoreductase, EC 1.1.1.336
   H2O + 2 NAD+ + UDP-N-acetyl-D-mannosamine → 3 H+ + 2 NADH + UDP-N-acetyl-D-mannosaminouronate  (cytosol)
   Genes: 386585.9.peg.4924

11. UDP-N-Acetylglucosamine 4-Epimerase, EC 5.1.3.2, 5.1.3.7
   UDP-N-acetyl-alpha-D-glucosamine(2-) ⇌ UDP-N-acetyl-D-galactosamine(2-)  (cytosol)
   Genes: 386585.9.peg.2980 or 386585.9.peg.907 or 386585.9.peg.907

12. UDP-N-acetylglucosamine acyltransferase, EC 2.3.1.129
   (R)-3-Hydroxytetradecanoyl-[acyl-carrier protein] + UDP-N-acetyl-alpha-D-glucosamine(2-) ⇌ acyl carrier protein + UDP-3-O-(3-hydroxytetradecanoyl)-N-acetylglucosamine  (cytosol)
   Genes: 386585.9.peg.286

13. UDP-N-acetylglucosamine 1-carboxyvinyltransferase (EC 2.5.1.7)
   Phosphoenolpyruvate + UDP-N-acetyl-alpha-D-glucosamine(2-) ⇌ phosphate + UDP-N-acetyl-3-O-(1-carboxyvinyl)-D-glucosamine  (cytosol)
   Genes: 386585.9.peg.4247

Genes: 386585.9.peg.4278, 386585.9.peg.819, 386585.9.peg.4276, 386585.9.peg.4275, 386585.9.peg.820, 386585.9.peg.4876, 386585.9.peg.4924, 386585.9.peg.4923, 386585.9.peg.2980, 386585.9.peg.907, 386585.9.peg.286, 386585.9.peg.4247, 386585.9.peg.4877